Organism: Saccharomyces cerevisiae S288C
Source: YMDB

Reactions of these enzymes among the pathway's metabolites
1. PA(14:1(11Z)/15:1(9Z)) + Hydrogen Ion + Cytidine triphosphate => Pyrophosphate + CDP-DG(14:1(11Z)/15:1(9Z)); enzyme: Phosphatidate cytidylyltransferase (CDS1), Phosphatidate cytidylyltransferase, mitochondrial (TAM41)
2. CDP-DG(14:1(11Z)/15:1(9Z)) + Glycerol 3-phosphate => PGP(16:0/16:0) + Hydrogen Ion + Cytidine monophosphate; enzyme: CDP-diacylglycerol--glycerol-3-phosphate 3-phosphatidyltransferase (PGS1)
3. PGP(16:0/16:0) + water => phosphate + PG(16:0/16:0); enzyme: Phosphatidylglycerophosphatase GEP4, mitochondrial (GEP4)
4. PG(16:0/16:0) + CDP-DG(16:0/23:1(11Z)) => Cytidine monophosphate + Hydrogen Ion + CL(14:1(11Z)/15:1(9Z)/16:0/23:1(11Z)); enzyme: Cardiolipin synthase (CRD1)
5. CL(14:1(11Z)/15:1(9Z)/16:0/23:1(11Z)) => 1-MLCL(0:0/16:0/16:0/16:0); enzyme: Cld1p (N1P9W4)
6. 2-MLCL(16:0/16:0/16:0/0:0) => CL(14:1(11Z)/15:1(9Z)/16:0/23:1(11Z)); enzyme: Taz1p (N1NWI7)

Proteins
Probable 1-acyl-sn-glycerol-3-phosphate acyltransferase (SLC1, YDL052C, P33333); Glycerol-3-phosphate O-acyltransferase 1 (GPT1, YBL011W, P32784); Glycerol-3-phosphate O-acyltransferase 2 (GPT2, YKR067W, P36148); Lysophospholipid acyltransferase (ALE1, YOR175C, Q08548); CDP-diacylglycerol--glycerol-3-phosphate 3-phosphatidyltransferase (PGS1, YCL004W, P25578); Phosphatidate cytidylyltransferase (CDS1, YBR029C, P38221); Cardiolipin synthase (CRD1, YDL142C, Q07560); Lipase 5 (TGL5, YOR081C, Q12043); Lipase 4 (TGL4, YKR089C, P36165); Phosphatidylglycerophosphatase GEP4, mitochondrial (GEP4, YHR100C, P38812); Taz1p (N1NWI7); Cld1p (N1P9W4); Mitochondrial distribution and morphology protein 35 (MDM35, YKL053C-A, O60200); Mitochondrial distribution and morphology protein 10 (MDM10, YAL010C, P18409); Maintenance of mitochondrial morphology protein 1 (MMM1, YLL006W, P41800); Mitochondrial distribution and morphology protein 34 (MDM34, YGL219C, P53083); Phosphatidate cytidylyltransferase, mitochondrial (TAM41, YGR046W, P53230); Protein UPS1, mitochondrial (UPS1, YLR193C, Q05776); Lysophosphatidic acid:oleoyl-CoA acyltransferase 1 (LOA1, YPR139C, Q06508); Mitochondrial distribution and morphology protein 12 (MDM12, YOL009C, Q92328)

Metabolites
Coenzyme A; Glycerol 3-phosphate; Pyrophosphate; LPA(16:0/0:0); Cytidine triphosphate; Palmityl-CoA; Dihydroxyacetone phosphate; Cytidine monophosphate; NADPH; NADP; hexadec-2-enoyl-CoA; palmitoyl-CoA; hydron; water; phosphate; PA(16:0/16:1(9Z)); CL(14:1(11Z)/15:1(9Z)/16:0/23:1(11Z)); 1-MLCL(0:0/16:0/16:0/16:0); 2-MLCL(16:0/16:0/16:0/0:0); CDP-DG(14:1(11Z)/15:1(9Z)); CDP-DG(16:0/23:1(11Z)); PA(14:1(11Z)/15:1(9Z)); PGP(16:0/16:0); PG(16:0/16:0); Glycerone phosphate

Pathway: Cardiolipin Biosynthesis CL(14:1(11Z)/15:1(9Z)/16:0/23:1(11Z)) (PW009922)